A KEGG organism pathway
Organism: Dyella telluris (Prokaryotes > Bacteria > other Gammaproteobacteria > Dyella) (part 2 of 8)
The steps and any description are KEGG's general ones. This genome's genes are matched to them by orthology.

Reaction sequence 6
(8) D-Erythrose 4-phosphate + D-Xylulose 5-phosphate <=> D-Fructose 6-phosphate + D-Glyceraldehyde 3-phosphate. D-Fructose 6-phosphate + D-Glyceraldehyde 3-phosphate <=> D-Erythrose 4-phosphate + D-Xylulose 5-phosphate (R01067, EC 2.2.1.1). Catalysed by transketolase: tkt, H8F01_18550, H8F01_18555.
(9) D-Fructose 6-phosphate <=> alpha-D-Glucose 6-phosphate. alpha-D-Glucose 6-phosphate <=> D-Fructose 6-phosphate (R13199, EC 5.3.1.9). Catalysed by glucose-6-phosphate isomerase: pgi (H8F01_03865).
(10) alpha-D-Glucose 6-phosphate <=> beta-D-Glucose 6-phosphate (R02739, EC 5.3.1.9). Catalysed by glucose-6-phosphate isomerase: pgi.

Reaction sequence 7
(1) Pyruvate <=> (S)-2-Acetolactate. (S)-2-Acetolactate + CO2 <=> 2 Pyruvate (R00226, EC 2.2.1.6). Catalysed by acetolactate synthase I/II/III large subunit: ilvB (H8F01_10860), H8F01_21370; acetolactate synthase I/III small subunit: ilvN (H8F01_10855).
(2) (S)-2-Acetolactate <=> 3-Hydroxy-3-methyl-2-oxobutanoic acid (R05071, EC 1.1.1.86). Catalysed by ketol-acid reductoisomerase: ilvC (H8F01_10865).
(3) 3-Hydroxy-3-methyl-2-oxobutanoic acid => (R)-2,3-Dihydroxy-3-methylbutanoate. (R)-2,3-Dihydroxy-3-methylbutanoate + NADP+ <=> 3-Hydroxy-3-methyl-2-oxobutanoic acid + NADPH + H+ (R04440, EC 1.1.1.86). Catalysed by ketol-acid reductoisomerase: ilvC.
* Alternative to steps 2-3: (S)-2-Acetolactate => (R)-2,3-Dihydroxy-3-methylbutanoate. (R)-2,3-Dihydroxy-3-methylbutanoate + NADP+ <=> (S)-2-Acetolactate + NADPH + H+ (R04439, EC 1.1.1.86). Catalysed by ketol-acid reductoisomerase: ilvC.
(4) (R)-2,3-Dihydroxy-3-methylbutanoate <=> 3-Methyl-2-oxobutanoic acid. (R)-2,3-Dihydroxy-3-methylbutanoate <=> 3-Methyl-2-oxobutanoic acid + H2O (R04441, EC 4.2.1.9). Catalysed by dihydroxy-acid dehydratase: ilvD (H8F01_10870).
(5) 3-Methyl-2-oxobutanoic acid <=> L-Valine. L-Valine + 2-Oxoglutarate <=> 3-Methyl-2-oxobutanoic acid + L-Glutamate (R01214, EC 2.6.1.42). Catalysed by branched-chain amino acid aminotransferase: H8F01_10890, H8F01_12935.
(6) New starting compound: 2-Oxobutanoate <=> (S)-2-Aceto-2-hydroxybutanoate. Pyruvate + 2-Oxobutanoate <=> (S)-2-Aceto-2-hydroxybutanoate + CO2 (R08648, EC 2.2.1.6). Catalysed by acetolactate synthase I/II/III large subunit: ilvB, H8F01_21370; acetolactate synthase I/III small subunit: ilvN.
(7) (S)-2-Aceto-2-hydroxybutanoate <=> (R)-3-Hydroxy-3-methyl-2-oxopentanoate (R05069, EC 1.1.1.86). Catalysed by ketol-acid reductoisomerase: ilvC.
(8) (R)-3-Hydroxy-3-methyl-2-oxopentanoate => (R)-2,3-Dihydroxy-3-methylpentanoate. (R)-2,3-Dihydroxy-3-methylpentanoate + NADP+ <=> (R)-3-Hydroxy-3-methyl-2-oxopentanoate + NADPH + H+ (R05068, EC 1.1.1.86). Catalysed by ketol-acid reductoisomerase: ilvC.
(9) (R)-2,3-Dihydroxy-3-methylpentanoate <=> (S)-3-Methyl-2-oxopentanoic acid. (R)-2,3-Dihydroxy-3-methylpentanoate <=> (S)-3-Methyl-2-oxopentanoic acid + H2O (R05070, EC 4.2.1.9). Catalysed by dihydroxy-acid dehydratase: ilvD.
(10) (S)-3-Methyl-2-oxopentanoic acid <=> L-Isoleucine. L-Isoleucine + 2-Oxoglutarate <=> (S)-3-Methyl-2-oxopentanoic acid + L-Glutamate (R02199, EC 2.6.1.42). Catalysed by branched-chain amino acid aminotransferase: H8F01_10890, H8F01_12935.

Reaction sequence 8
(1) L-Glutamate <=> L-Glutamyl-tRNA(Glu). tRNA(Glu) + L-Glutamate + ATP <=> L-Glutamyl-tRNA(Glu) + Diphosphate + AMP (R05578, EC 6.1.1.17). Catalysed by glutamyl-tRNA synthetase: gltX (H8F01_01645).
(2) L-Glutamyl-tRNA(Glu) <=> (S)-4-Amino-5-oxopentanoate. L-Glutamyl-tRNA(Glu) + NADPH + H+ <=> (S)-4-Amino-5-oxopentanoate + tRNA(Glu) + NADP+ (R04109, EC 1.2.1.70). Catalysed by glutamyl-tRNA reductase: H8F01_05025.
(3) (S)-4-Amino-5-oxopentanoate <=> 5-Aminolevulinate. 5-Aminolevulinate <=> (S)-4-Amino-5-oxopentanoate (R02272, EC 5.4.3.8). Catalysed by glutamate-1-semialdehyde 2,1-aminomutase: hemL (H8F01_07315).
(4) 5-Aminolevulinate <=> Porphobilinogen. 2 5-Aminolevulinate <=> Porphobilinogen + 2 H2O (R00036, EC 4.2.1.24). Catalysed by porphobilinogen synthase: hemB (H8F01_11660).
(5) Porphobilinogen <=> Hydroxymethylbilane. 4 Porphobilinogen + H2O <=> Hydroxymethylbilane + 4 Ammonia (R00084, EC 2.5.1.61). Catalysed by hydroxymethylbilane synthase: hemC (H8F01_09770).
(6) Hydroxymethylbilane <=> Uroporphyrinogen III. Hydroxymethylbilane <=> Uroporphyrinogen III + H2O (R03165, EC 4.2.1.75). Catalysed by uroporphyrinogen-III synthase: H8F01_04050, H8F01_07750.
(7) Uroporphyrinogen III <=> Coproporphyrinogen III. Uroporphyrinogen III <=> Coproporphyrinogen III + 4 CO2 (R03197, EC 4.1.1.37). Catalysed by uroporphyrinogen decarboxylase: H8F01_05605.
(8) Coproporphyrinogen III <=> Protoporphyrinogen IX. Coproporphyrinogen III + Oxygen <=> Protoporphyrinogen IX + 2 CO2 + 2 H2O (R03220, EC 1.3.3.3). Catalysed by coproporphyrinogen III oxidase: hemF (H8F01_09155). Alternatively: Coproporphyrinogen III + 2 S-Adenosyl-L-methionine <=> Protoporphyrinogen IX + 2 CO2 + 2 L-Methionine + 2 5'-Deoxyadenosine (R06895, EC 1.3.98.3). Catalysed by oxygen-independent coproporphyrinogen III oxidase: hemN (H8F01_06470).
(9) Protoporphyrinogen IX <=> Protoporphyrin. Protoporphyrinogen IX + 3 Acceptor <=> Protoporphyrin + 3 Reduced acceptor (R12605, EC 1.3.99.-). Catalysed by protoporphyrinogen IX oxidase: H8F01_15055.
(10) Protoporphyrin <=> Heme. Protoporphyrin + Fe2+ <=> Heme + 2 H+ (R00310, EC 4.98.1.1). Catalysed by protoporphyrin/coproporphyrin ferrochelatase: H8F01_07985.

Reaction sequence 9
(1) 5-Phospho-alpha-D-ribose 1-diphosphate <=> 1-(5-Phospho-D-ribosyl)-ATP. 1-(5-Phospho-D-ribosyl)-ATP + Diphosphate <=> ATP + 5-Phospho-alpha-D-ribose 1-diphosphate (R01071, EC 2.4.2.17). Catalysed by ATP phosphoribosyltransferase: H8F01_01205.
(2) 1-(5-Phospho-D-ribosyl)-ATP <=> Phosphoribosyl-AMP. 1-(5-Phospho-D-ribosyl)-ATP + H2O <=> Phosphoribosyl-AMP + Diphosphate (R04035, EC 3.6.1.31). Catalysed by phosphoribosyl-AMP cyclohydrolase / phosphoribosyl-ATP pyrophosphohydrolase: H8F01_01170.
(3) Phosphoribosyl-AMP <=> 5-(5-Phospho-D-ribosylaminoformimino)-1-(5-phosphoribosyl)-imidazole-4-carboxamide. Phosphoribosyl-AMP + H2O <=> 5-(5-Phospho-D-ribosylaminoformimino)-1-(5-phosphoribosyl)-imidazole-4-carboxamide (R04037, EC 3.5.4.19). Catalysed by phosphoribosyl-AMP cyclohydrolase / phosphoribosyl-ATP pyrophosphohydrolase: H8F01_01170.
(4) 5-(5-Phospho-D-ribosylaminoformimino)-1-(5-phosphoribosyl)-imidazole-4-carboxamide <=> N-(5'-Phospho-D-1'-ribulosylformimino)-5-amino-1-(5''-phospho-D-ribosyl)-4-imidazolecarboxamide (R04640, EC 5.3.1.16). Catalysed by phosphoribosylformimino-5-aminoimidazole carboxamide ribotide isomerase: hisA (H8F01_01180).
(5) N-(5'-Phospho-D-1'-ribulosylformimino)-5-amino-1-(5''-phospho-D-ribosyl)-4-imidazolecarboxamide <=> D-erythro-1-(Imidazol-4-yl)glycerol 3-phosphate. N-(5'-Phospho-D-1'-ribulosylformimino)-5-amino-1-(5''-phospho-D-ribosyl)-4-imidazolecarboxamide + L-Glutamine <=> D-erythro-1-(Imidazol-4-yl)glycerol 3-phosphate + 1-(5'-Phosphoribosyl)-5-amino-4-imidazolecarboxamide + L-Glutamate (R04558, EC 4.3.2.10). Catalysed by imidazole glycerol-phosphate synthase subunit HisF: hisF (H8F01_01175); imidazole glycerol-phosphate synthase subunit HisH: hisH (H8F01_01185).
(6) D-erythro-1-(Imidazol-4-yl)glycerol 3-phosphate <=> 3-(Imidazol-4-yl)-2-oxopropyl phosphate. D-erythro-1-(Imidazol-4-yl)glycerol 3-phosphate <=> 3-(Imidazol-4-yl)-2-oxopropyl phosphate + H2O (R03457, EC 4.2.1.19). Catalysed by imidazoleglycerol-phosphate dehydratase / histidinol-phosphatase: hisB (H8F01_01190).
(7) 3-(Imidazol-4-yl)-2-oxopropyl phosphate <=> L-Histidinol phosphate. L-Histidinol phosphate + 2-Oxoglutarate <=> 3-(Imidazol-4-yl)-2-oxopropyl phosphate + L-Glutamate (R03243, EC 2.6.1.9). Catalysed by histidinol-phosphate aminotransferase: hisC (H8F01_01195).
(8) L-Histidinol phosphate <=> L-Histidinol. L-Histidinol phosphate + H2O <=> L-Histidinol + Orthophosphate (R03013, EC 3.1.3.15). Catalysed by imidazoleglycerol-phosphate dehydratase / histidinol-phosphatase: hisB; histidinol-phosphatase: H8F01_14580.
(9) L-Histidinol <=> L-Histidinal. L-Histidinol + NAD+ <=> L-Histidinal + NADH + H+ (R03012, EC 1.1.1.23). Catalysed by histidinol dehydrogenase: hisD (H8F01_01200).
(10) L-Histidinal <=> L-Histidine. L-Histidinal + H2O + NAD+ <=> L-Histidine + NADH + H+ (R01163, EC 1.1.1.23). Catalysed by histidinol dehydrogenase: hisD.

Reaction sequence 10
(1) alpha-D-Glucose <=> alpha-D-Glucose 6-phosphate. ATP + alpha-D-Glucose <=> ADP + alpha-D-Glucose 6-phosphate (R01786, EC 2.7.1.2). Catalysed by glucokinase: H8F01_03190, glk (H8F01_08845), glk (H8F01_11015), glk (H8F01_11060), H8F01_19705.
(2) alpha-D-Glucose 6-phosphate <=> D-Fructose 6-phosphate. Reaction R13199 (pgi), as in step 9 of reaction sequence 6.
(3) D-Fructose 6-phosphate <=> D-Fructose 1,6-bisphosphate. ATP + D-Fructose 6-phosphate <=> ADP + D-Fructose 1,6-bisphosphate (R00756, EC 2.7.1.11). Catalysed by ATP-dependent phosphofructokinase / diphosphate-dependent phosphofructokinase: H8F01_07375.
(4) D-Fructose 1,6-bisphosphate <=> Glycerone phosphate + D-Glyceraldehyde 3-phosphate (R01068, EC 4.1.2.13). Catalysed by fructose-bisphosphate aldolase, class I: H8F01_06430; fructose-bisphosphate aldolase, class I: H8F01_16260.
(5) Glycerone phosphate <=> D-Glyceraldehyde 3-phosphate. D-Glyceraldehyde 3-phosphate <=> Glycerone phosphate (R01015, EC 5.3.1.1). Catalysed by triosephosphate isomerase (TIM): H8F01_18535.
(6) D-Glyceraldehyde 3-phosphate <=> 3-Phospho-D-glyceroyl phosphate. D-Glyceraldehyde 3-phosphate + Orthophosphate + NAD+ <=> 3-Phospho-D-glyceroyl phosphate + NADH + H+ (R01061, EC 1.2.1.12). Catalysed by glyceraldehyde 3-phosphate dehydrogenase (phosphorylating): gap (H8F01_06455).
(7) 3-Phospho-D-glyceroyl phosphate <=> 3-Phospho-D-glycerate. ATP + 3-Phospho-D-glycerate <=> ADP + 3-Phospho-D-glyceroyl phosphate (R01512, EC 2.7.2.3). Catalysed by phosphoglycerate kinase: H8F01_06400.
(8) 3-Phospho-D-glycerate <=> 2-Phospho-D-glycerate. 2-Phospho-D-glycerate <=> 3-Phospho-D-glycerate (R01518, EC 5.4.2.11). Catalysed by 2,3-bisphosphoglycerate-dependent phosphoglycerate mutase: gpmA (H8F01_09145).
(9) 2-Phospho-D-glycerate <=> Phosphoenolpyruvate. 2-Phospho-D-glycerate <=> Phosphoenolpyruvate + H2O (R00658, EC 4.2.1.11). Catalysed by enolase 1/2/3: eno (H8F01_01020).
(10) Phosphoenolpyruvate <=> Pyruvate. ATP + Pyruvate <=> ADP + Phosphoenolpyruvate (R00200, EC 2.7.1.40). Catalysed by pyruvate kinase: pyk (H8F01_06440).

Reaction sequence 11
(1) L-Aspartate <=> 4-Phospho-L-aspartate. ATP + L-Aspartate <=> ADP + 4-Phospho-L-aspartate (R00480, EC 2.7.2.4). Catalysed by bifunctional diaminopimelate decarboxylase / aspartate kinase: H8F01_14045.
(2) 4-Phospho-L-aspartate <=> L-Aspartate 4-semialdehyde. L-Aspartate 4-semialdehyde + Orthophosphate + NADP+ <=> 4-Phospho-L-aspartate + NADPH + H+ (R02291, EC 1.2.1.11). Catalysed by aspartate-semialdehyde dehydrogenase: H8F01_01710.
(3) L-Aspartate 4-semialdehyde <=> (2S,4S)-4-Hydroxy-2,3,4,5-tetrahydrodipicolinate. L-Aspartate 4-semialdehyde + Pyruvate <=> (2S,4S)-4-Hydroxy-2,3,4,5-tetrahydrodipicolinate + H2O (R10147, EC 4.3.3.7). Catalysed by 4-hydroxy-tetrahydrodipicolinate synthase: H8F01_03910.
(4) (2S,4S)-4-Hydroxy-2,3,4,5-tetrahydrodipicolinate <=> 2,3,4,5-Tetrahydrodipicolinate. 2,3,4,5-Tetrahydrodipicolinate + NAD+ + H2O <=> (2S,4S)-4-Hydroxy-2,3,4,5-tetrahydrodipicolinate + NADH + H+ (R04198, EC 1.17.1.8). Catalysed by 4-hydroxy-tetrahydrodipicolinate reductase: H8F01_18030. Alternatively: 2,3,4,5-Tetrahydrodipicolinate + NADP+ + H2O <=> (2S,4S)-4-Hydroxy-2,3,4,5-tetrahydrodipicolinate + NADPH + H+ (R04199, EC 1.17.1.8). Catalysed by 4-hydroxy-tetrahydrodipicolinate reductase: H8F01_18030.
(5) 2,3,4,5-Tetrahydrodipicolinate <=> N-Succinyl-2-L-amino-6-oxoheptanedioate. Succinyl-CoA + 2,3,4,5-Tetrahydrodipicolinate + H2O <=> CoA + N-Succinyl-2-L-amino-6-oxoheptanedioate (R04365, EC 2.3.1.117). Catalysed by 2,3,4,5-tetrahydropyridine-2,6-dicarboxylate N-succinyltransferase: dapD (H8F01_04515).
(6) N-Succinyl-2-L-amino-6-oxoheptanedioate <=> N-Succinyl-LL-2,6-diaminoheptanedioate. N-Succinyl-LL-2,6-diaminoheptanedioate + 2-Oxoglutarate <=> N-Succinyl-2-L-amino-6-oxoheptanedioate + L-Glutamate (R04475, EC 2.6.1.17). Catalysed by acetylornithine/N-succinyldiaminopimelate aminotransferase: H8F01_07330.
(7) N-Succinyl-LL-2,6-diaminoheptanedioate <=> LL-2,6-Diaminoheptanedioate. N-Succinyl-LL-2,6-diaminoheptanedioate + H2O <=> Succinate + LL-2,6-Diaminoheptanedioate (R02734, EC 3.5.1.18). Catalysed by succinyl-diaminopimelate desuccinylase: dapE (H8F01_04495).
(8) LL-2,6-Diaminoheptanedioate <=> meso-2,6-Diaminoheptanedioate (R02735, EC 5.1.1.7). Catalysed by diaminopimelate epimerase: dapF (H8F01_09915).
(9) meso-2,6-Diaminoheptanedioate <=> L-Lysine. meso-2,6-Diaminoheptanedioate <=> L-Lysine + CO2 (R00451, EC 4.1.1.20). Catalysed by diaminopimelate decarboxylase: lysA (H8F01_12425); bifunctional diaminopimelate decarboxylase / aspartate kinase: H8F01_14045.

Reaction sequence 12
(1) Cob(II)yrinate a,c diamide <=> Adenosyl cobyrinate a,c diamide. 2 ATP + 2 Cob(II)yrinate a,c diamide + [Reduced NADPH---hemoprotein reductase] <=> 2 Triphosphate + 2 Adenosyl cobyrinate a,c diamide + [Oxidized NADPH---hemoprotein reductase] (R12184, EC 2.5.1.17). Catalysed by cob(I)alamin adenosyltransferase: H8F01_13220; cob(I)alamin adenosyltransferase: cobO (H8F01_13660).
(2) Adenosyl cobyrinate a,c diamide <=> Adenosyl cobyrinate hexaamide. Adenosyl cobyrinate a,c diamide + 4 L-Glutamine + 4 ATP + 4 H2O <=> Adenosyl cobyrinate hexaamide + 4 L-Glutamate + 4 Orthophosphate + 4 ADP (R05225, EC 6.3.5.10). Catalysed by adenosylcobyric acid synthase: H8F01_13680.
(3) Adenosyl cobyrinate hexaamide <=> Adenosyl cobinamide. ATP + Adenosyl cobyrinate hexaamide + (R)-1-Aminopropan-2-ol <=> ADP + Orthophosphate + Adenosyl cobinamide (R07302, EC 6.3.1.10). Catalysed by cobalamin biosynthesis protein CobC: H8F01_13675; adenosylcobinamide-phosphate synthase: H8F01_13670.
(4) Adenosyl cobinamide <=> Adenosyl cobinamide phosphate. Adenosyl cobinamide + ATP <=> Adenosyl cobinamide phosphate + ADP (R05221, EC 2.7.1.156). Catalysed by adenosylcobinamide kinase / adenosylcobinamide-phosphate guanylyltransferase: cobU (H8F01_13685). Alternatively: Adenosyl cobinamide + GTP <=> Adenosyl cobinamide phosphate + GDP (R06558, EC 2.7.1.156). Catalysed by adenosylcobinamide kinase / adenosylcobinamide-phosphate guanylyltransferase: cobU.
* Alternative to steps 3-4: Adenosyl cobyrinate hexaamide <=> Adenosyl cobinamide phosphate. Adenosyl cobyrinate hexaamide + D-1-Aminopropan-2-ol O-phosphate + ATP <=> Adenosyl cobinamide phosphate + ADP + Orthophosphate (R06529, EC 6.3.1.10). Catalysed by cobalamin biosynthesis protein CobC: H8F01_13675; adenosylcobinamide-phosphate synthase: H8F01_13670.
(5) Adenosyl cobinamide phosphate <=> Adenosine-GDP-cobinamide. Adenosyl cobinamide phosphate + GTP <=> Adenosine-GDP-cobinamide + Diphosphate (R05222, EC 2.7.7.62). Catalysed by adenosylcobinamide kinase / adenosylcobinamide-phosphate guanylyltransferase: cobU.
(6) New starting compound: Dimethylbenzimidazole <=> N1-(5-Phospho-alpha-D-ribosyl)-5,6-dimethylbenzimidazole. Nicotinate D-ribonucleotide + Dimethylbenzimidazole <=> Nicotinate + N1-(5-Phospho-alpha-D-ribosyl)-5,6-dimethylbenzimidazole + H+ (R04148, EC 2.4.2.21). Catalysed by nicotinate-nucleotide--dimethylbenzimidazole phosphoribosyltransferase: cobT (H8F01_13690).
(7) N1-(5-Phospho-alpha-D-ribosyl)-5,6-dimethylbenzimidazole <=> alpha-Ribazole. N1-(5-Phospho-alpha-D-ribosyl)-5,6-dimethylbenzimidazole + H2O <=> alpha-Ribazole + Orthophosphate (R04594, EC 3.1.3.73). Catalysed by alpha-ribazole phosphatase: H8F01_13695.
(8) Adenosine-GDP-cobinamide + alpha-Ribazole <=> Cobamide coenzyme. Cobamide coenzyme + GMP <=> Adenosine-GDP-cobinamide + alpha-Ribazole (R05223, EC 2.7.8.26). Catalysed by adenosylcobinamide-GDP ribazoletransferase: H8F01_13700.

Reaction sequence 13
(1) Malonyl-[acyl-carrier protein] <=> Malonyl-[acp] methyl ester. S-Adenosyl-L-methionine + Malonyl-[acyl-carrier protein] <=> S-Adenosyl-L-homocysteine + Malonyl-[acp] methyl ester (R09543, EC 2.1.1.197). Catalysed by malonyl-CoA O-methyltransferase: bioC (H8F01_10775), H8F01_19980.
(2) Malonyl-[acp] methyl ester <=> 3-Ketoglutaryl-[acp] methyl ester. Malonyl-[acp] methyl ester + Malonyl-[acyl-carrier protein] <=> 3-Ketoglutaryl-[acp] methyl ester + CO2 + Acyl-carrier protein (R10115, EC 2.3.1.179, 2.3.1.41). Catalysed by 3-oxoacyl-[acyl-carrier-protein] synthase I: H8F01_09165; 3-oxoacyl-[acyl-carrier-protein] synthase II: fabF.
(3) 3-Ketoglutaryl-[acp] methyl ester <=> 3-Hydroxyglutaryl-[acp] methyl ester. 3-Ketoglutaryl-[acp] methyl ester + NADPH + H+ <=> 3-Hydroxyglutaryl-[acp] methyl ester + NADP+ (R10116, EC 1.1.1.100). Catalysed by 3-oxoacyl-[acyl-carrier protein] reductase: fabG, H8F01_10565, H8F01_14185, H8F01_15815, H8F01_20640.
(4) 3-Hydroxyglutaryl-[acp] methyl ester <=> Enoylglutaryl-[acp] methyl ester. 3-Hydroxyglutaryl-[acp] methyl ester <=> Enoylglutaryl-[acp] methyl ester + H2O (R10117, EC 4.2.1.59). Catalysed by 3-hydroxyacyl-[acyl-carrier-protein] dehydratase: fabZ, H8F01_09205.
(5) Enoylglutaryl-[acp] methyl ester <=> Glutaryl-[acp] methyl ester. Enoylglutaryl-[acp] methyl ester + NADPH + H+ <=> Glutaryl-[acp] methyl ester + NADP+ (R10118, EC 1.3.1.10). Catalysed by enoyl-[acyl-carrier protein] reductase I: fabI.
(6) Glutaryl-[acp] methyl ester <=> 3-Ketopimeloyl-[acp] methyl ester. Glutaryl-[acp] methyl ester + Malonyl-[acyl-carrier protein] <=> 3-Ketopimeloyl-[acp] methyl ester + CO2 + Acyl-carrier protein (R10119, EC 2.3.1.179, 2.3.1.41). Catalysed by 3-oxoacyl-[acyl-carrier-protein] synthase I: H8F01_09165; 3-oxoacyl-[acyl-carrier-protein] synthase II: fabF.
(7) 3-Ketopimeloyl-[acp] methyl ester <=> 3-Hydroxypimeloyl-[acp] methyl ester. 3-Ketopimeloyl-[acp] methyl ester + NADPH + H+ <=> 3-Hydroxypimeloyl-[acp] methyl ester + NADP+ (R10120, EC 1.1.1.100). Catalysed by 3-oxoacyl-[acyl-carrier protein] reductase: fabG, H8F01_10565, H8F01_14185, H8F01_15815, H8F01_20640.
(8) 3-Hydroxypimeloyl-[acp] methyl ester <=> Enoylpimeloyl-[acp] methyl ester. 3-Hydroxypimeloyl-[acp] methyl ester <=> Enoylpimeloyl-[acp] methyl ester + H2O (R10121, EC 4.2.1.59). Catalysed by 3-hydroxyacyl-[acyl-carrier-protein] dehydratase: fabZ, H8F01_09205.
(9) Enoylpimeloyl-[acp] methyl ester <=> Pimeloyl-[acyl-carrier protein] methyl ester. Enoylpimeloyl-[acp] methyl ester + NADPH + H+ <=> Pimeloyl-[acyl-carrier protein] methyl ester + NADP+ (R10122, EC 1.3.1.10). Catalysed by enoyl-[acyl-carrier protein] reductase I: fabI.
(10) Pimeloyl-[acyl-carrier protein] methyl ester <=> Pimeloyl-[acyl-carrier protein]. Pimeloyl-[acyl-carrier protein] methyl ester + H2O <=> Pimeloyl-[acyl-carrier protein] + Methanol (R09725, EC 3.1.1.85). Catalysed by pimeloyl-[acyl-carrier protein] methyl ester esterase: bioH (H8F01_10780).

Reaction sequence 14
(1) GTP <=> 2,5-Diamino-6-(5-phospho-D-ribosylamino)pyrimidin-4(3H)-one. GTP + 4 H2O <=> Formate + 2,5-Diamino-6-(5-phospho-D-ribosylamino)pyrimidin-4(3H)-one + 2 Orthophosphate (R00425, EC 3.5.4.25). Catalysed by 3,4-dihydroxy 2-butanone 4-phosphate synthase / GTP cyclohydrolase II: ribB (H8F01_05795).
(2) 2,5-Diamino-6-(5-phospho-D-ribosylamino)pyrimidin-4(3H)-one <=> 5-Amino-6-(5'-phosphoribosylamino)uracil. 2,5-Diamino-6-(5-phospho-D-ribosylamino)pyrimidin-4(3H)-one + H2O <=> 5-Amino-6-(5'-phosphoribosylamino)uracil + Ammonia (R03459, EC 3.5.4.26). Catalysed by diaminohydroxyphosphoribosylaminopyrimidine deaminase / 5-amino-6-(5-phosphoribosylamino)uracil reductase: ribD (H8F01_05815).
(3) 5-Amino-6-(5'-phosphoribosylamino)uracil <=> 5-Amino-6-(5'-phospho-D-ribitylamino)uracil. 5-Amino-6-(5'-phospho-D-ribitylamino)uracil + NADP+ <=> 5-Amino-6-(5'-phosphoribosylamino)uracil + NADPH + H+ (R03458, EC 1.1.1.193). Catalysed by diaminohydroxyphosphoribosylaminopyrimidine deaminase / 5-amino-6-(5-phosphoribosylamino)uracil reductase: ribD.
(4) 5-Amino-6-(5'-phospho-D-ribitylamino)uracil <=> 5-Amino-6-(1-D-ribitylamino)uracil. 5-Amino-6-(5'-phospho-D-ribitylamino)uracil + H2O <=> 5-Amino-6-(1-D-ribitylamino)uracil + Orthophosphate (R07280, EC 3.1.3.104). Catalysed by FMN hydrolase / 5-amino-6-(5-phospho-D-ribitylamino)uracil phosphatase: H8F01_07180.
(5) New starting compound: D-Ribulose 5-phosphate <=> L-3,4-Dihydroxybutan-2-one 4-phosphate. D-Ribulose 5-phosphate <=> L-3,4-Dihydroxybutan-2-one 4-phosphate + Formate (R07281, EC 4.1.99.12). Catalysed by 3,4-dihydroxy 2-butanone 4-phosphate synthase / GTP cyclohydrolase II: ribB.
(6) 5-Amino-6-(1-D-ribitylamino)uracil + L-3,4-Dihydroxybutan-2-one 4-phosphate <=> 6,7-Dimethyl-8-(D-ribityl)lumazine. 5-Amino-6-(1-D-ribitylamino)uracil + L-3,4-Dihydroxybutan-2-one 4-phosphate <=> 6,7-Dimethyl-8-(D-ribityl)lumazine + 2 H2O + Orthophosphate (R04457, EC 2.5.1.78). Catalysed by 6,7-dimethyl-8-ribityllumazine synthase: ribE (H8F01_05785).
(7) 6,7-Dimethyl-8-(D-ribityl)lumazine <=> Riboflavin. 2 6,7-Dimethyl-8-(D-ribityl)lumazine <=> Riboflavin + 5-Amino-6-(1-D-ribitylamino)uracil (R00066, EC 2.5.1.9). Catalysed by riboflavin synthase: H8F01_05800.
(8) Riboflavin <=> FMN. ATP + Riboflavin <=> ADP + FMN (R00549, EC 2.7.1.26). Catalysed by riboflavin kinase / FMN adenylyltransferase: H8F01_03755.
(9) FMN <=> FAD. ATP + FMN <=> Diphosphate + FAD (R00161, EC 2.7.7.2). Catalysed by riboflavin kinase / FMN adenylyltransferase: H8F01_03755.

Reaction sequence 15 (genes listed for only part of it)
(1) L-Methionine <=> S-Adenosyl-L-methionine. Orthophosphate + Diphosphate + S-Adenosyl-L-methionine <=> ATP + L-Methionine + H2O (R00177, EC 2.5.1.6). Catalysed by S-adenosylmethionine synthetase: H8F01_13025.
(2) S-Adenosyl-L-methionine <=> S-Adenosylmethioninamine. S-Adenosyl-L-methionine + H+ <=> S-Adenosylmethioninamine + CO2 (R00178, EC 4.1.1.50). Catalysed by S-adenosylmethionine decarboxylase: speD (H8F01_12510).
(3) S-Adenosylmethioninamine <=> 5'-Methylthioadenosine. S-Adenosylmethioninamine + Putrescine <=> 5'-Methylthioadenosine + Spermidine (R01920, EC 2.5.1.16). Catalysed by spermidine synthase: speE (H8F01_10515).
(4) 5'-Methylthioadenosine <=> 5-Methylthio-D-ribose. Reaction R01401. No gene is listed for this step.
(5) 5-Methylthio-D-ribose <=> S-Methyl-5-thio-D-ribose 1-phosphate. Reaction R04143. No gene is listed for this step.
* Alternative to steps 4-5: 5'-Methylthioadenosine <=> S-Methyl-5-thio-D-ribose 1-phosphate. 5'-Methylthioadenosine + Orthophosphate <=> Adenine + S-Methyl-5-thio-D-ribose 1-phosphate (R01402, EC 2.4.2.28). Catalysed by purine-nucleoside/S-methyl-5'-thioadenosine phosphorylase / adenosine deaminase: pgeF (H8F01_13625).
(6) S-Methyl-5-thio-D-ribose 1-phosphate <=> S-Methyl-5-thio-D-ribulose 1-phosphate (R04420, EC 5.3.1.23). Catalysed by methylthioribose-1-phosphate isomerase: mtnA (H8F01_17695).
(7) S-Methyl-5-thio-D-ribulose 1-phosphate <=> 2,3-Diketo-5-methylthiopentyl-1-phosphate. S-Methyl-5-thio-D-ribulose 1-phosphate <=> 2,3-Diketo-5-methylthiopentyl-1-phosphate + H2O (R07392, EC 4.2.1.109). Catalysed by methylthioribulose-1-phosphate dehydratase: H8F01_01125.
(8) 2,3-Diketo-5-methylthiopentyl-1-phosphate <=> 2-Hydroxy-3-keto-5-methylthiopentenyl-1-phosphate. Reaction R07393. No gene is listed for this step.
(9) 2-Hydroxy-3-keto-5-methylthiopentenyl-1-phosphate <=> 1,2-Dihydroxy-5-(methylthio)pent-1-en-3-one. Reaction R07394. No gene is listed for this step.
* Alternative to steps 8-9: 2,3-Diketo-5-methylthiopentyl-1-phosphate <=> 1,2-Dihydroxy-5-(methylthio)pent-1-en-3-one. 2,3-Diketo-5-methylthiopentyl-1-phosphate + H2O <=> 1,2-Dihydroxy-5-(methylthio)pent-1-en-3-one + Orthophosphate (R07395, EC 3.1.3.77). Catalysed by enolase-phosphatase E1: mtnC (H8F01_01135).
(10) 1,2-Dihydroxy-5-(methylthio)pent-1-en-3-one <=> 4-Methylthio-2-oxobutanoic acid. 1,2-Dihydroxy-5-(methylthio)pent-1-en-3-one + Oxygen <=> 4-Methylthio-2-oxobutanoic acid + Formate (R07364, EC 1.13.11.54). Catalysed by 1,2-dihydroxy-3-keto-5-methylthiopentene dioxygenase: H8F01_01130.
(11) 4-Methylthio-2-oxobutanoic acid <=> L-Methionine. 4-Methylthio-2-oxobutanoic acid + L-Glutamate <=> L-Methionine + 2-Oxoglutarate (R07396, EC 2.6.1.57). Catalysed by aromatic-amino-acid transaminase: H8F01_08985.

Reaction sequence 16
(1) L-Leucine <=> 4-Methyl-2-oxopentanoate. L-Leucine + 2-Oxoglutarate <=> 4-Methyl-2-oxopentanoate + L-Glutamate (R01090, EC 2.6.1.42). Catalysed by branched-chain amino acid aminotransferase: H8F01_10890, H8F01_12935.
(2) 4-Methyl-2-oxopentanoate + Enzyme N6-(lipoyl)lysine => [Dihydrolipoyllysine-residue (2-methylpropanoyl)transferase] S-(3-methylbutanoyl)dihydrolipoyllysine. 4-Methyl-2-oxopentanoate + Thiamin diphosphate <=> 3-Methyl-1-hydroxybutyl-ThPP + CO2 (R07601, EC 1.2.4.4). Catalysed by 2-oxoisovalerate dehydrogenase E1 component subunit alpha: pdhA (H8F01_06515); 2-oxoisovalerate dehydrogenase E1 component subunit beta: H8F01_06520; 2-oxoisovalerate dehydrogenase E1 component: H8F01_16950. Then: 3-Methyl-1-hydroxybutyl-ThPP + Enzyme N6-(lipoyl)lysine <=> [Dihydrolipoyllysine-residue (2-methylpropanoyl)transferase] S-(3-methylbutanoyl)dihydrolipoyllysine + Thiamin diphosphate (R07602, EC 1.2.4.4). Catalysed by 2-oxoisovalerate dehydrogenase E1 component subunit alpha: pdhA; 2-oxoisovalerate dehydrogenase E1 component subunit beta: H8F01_06520; 2-oxoisovalerate dehydrogenase E1 component: H8F01_16950.
(3) [Dihydrolipoyllysine-residue (2-methylpropanoyl)transferase] S-(3-methylbutanoyl)dihydrolipoyllysine <=> 3-Methylbutanoyl-CoA + Enzyme N6-(dihydrolipoyl)lysine. 3-Methylbutanoyl-CoA + Enzyme N6-(dihydrolipoyl)lysine <=> CoA + [Dihydrolipoyllysine-residue (2-methylpropanoyl)transferase] S-(3-methylbutanoyl)dihydrolipoyllysine (R04097, EC 2.3.1.168). Catalysed by 2-oxoisovalerate dehydrogenase E2 component (dihydrolipoyl transacylase): H8F01_06525.
(4) Enzyme N6-(dihydrolipoyl)lysine <=> Enzyme N6-(lipoyl)lysine. Reaction R07618 (lpdA), as in step 6 of reaction sequence 3.
(5) From the product of step 3: 3-Methylbutanoyl-CoA <=> 3-Methylcrotonyl-CoA. 3-Methylbutanoyl-CoA + FAD <=> 3-Methylcrotonyl-CoA + FADH2 (R04095, EC 1.3.8.4, 1.3.8.7). Catalysed by acyl-CoA dehydrogenase: H8F01_13910; isovaleryl-CoA dehydrogenase: H8F01_16325.
(6) 3-Methylcrotonyl-CoA <=> 3-Methylglutaconyl-CoA. ATP + 3-Methylcrotonyl-CoA + HCO3- <=> ADP + Orthophosphate + 3-Methylglutaconyl-CoA (R04138, EC 6.4.1.4). Catalysed by 3-methylcrotonyl-CoA carboxylase alpha subunit: H8F01_16170; 3-methylcrotonyl-CoA carboxylase beta subunit: H8F01_16300.
(7) 3-Methylglutaconyl-CoA <=> (S)-3-Hydroxy-3-methylglutaryl-CoA. (S)-3-Hydroxy-3-methylglutaryl-CoA <=> 3-Methylglutaconyl-CoA + H2O (R02085, EC 4.2.1.18). Catalysed by methylglutaconyl-CoA hydratase: H8F01_16185.
(8) (S)-3-Hydroxy-3-methylglutaryl-CoA <=> Acetoacetate. (S)-3-Hydroxy-3-methylglutaryl-CoA <=> Acetyl-CoA + Acetoacetate (R01360, EC 4.1.3.4). Catalysed by hydroxymethylglutaryl-CoA lyase: H8F01_16155.

Reaction sequence 17
(1) Oxaloacetate <=> Phosphoenolpyruvate. GTP + Oxaloacetate <=> GDP + Phosphoenolpyruvate + CO2 (R00431, EC 4.1.1.32). Catalysed by phosphoenolpyruvate carboxykinase (GTP): H8F01_06115. Alternatively: ITP + Oxaloacetate <=> IDP + Phosphoenolpyruvate + CO2 (R00726, EC 4.1.1.32). Catalysed by phosphoenolpyruvate carboxykinase (GTP): H8F01_06115.
(2) Phosphoenolpyruvate <=> 2-Phospho-D-glycerate. Reaction R00658 (eno), as in step 9 of reaction sequence 10.
(3) 2-Phospho-D-glycerate <=> 3-Phospho-D-glycerate. Reaction R01518 (gpmA), as in step 8 of reaction sequence 10.
(4) 3-Phospho-D-glycerate <=> 3-Phospho-D-glyceroyl phosphate. Reaction R01512 (H8F01_06400), as in step 7 of reaction sequence 10.
(5) 3-Phospho-D-glyceroyl phosphate <=> D-Glyceraldehyde 3-phosphate. Reaction R01061 (gap), as in step 6 of reaction sequence 10.
(6) D-Glyceraldehyde 3-phosphate <=> Glycerone phosphate. Reaction R01015 (H8F01_18535), as in step 5 of reaction sequence 10.
(7) Glycerone phosphate + D-Glyceraldehyde 3-phosphate <=> D-Fructose 1,6-bisphosphate. Reaction R01068 (H8F01_06430, H8F01_16260), as in step 4 of reaction sequence 10.
(8) D-Fructose 1,6-bisphosphate <=> D-Fructose 6-phosphate. D-Fructose 1,6-bisphosphate + H2O <=> D-Fructose 6-phosphate + Orthophosphate (R00762, EC 3.1.3.11). Catalysed by fructose-1,6-bisphosphatase I: H8F01_10105.

Reaction sequence 18
(1) D-Glyceraldehyde 3-phosphate + Pyruvate <=> 1-Deoxy-D-xylulose 5-phosphate. Pyruvate + D-Glyceraldehyde 3-phosphate <=> 1-Deoxy-D-xylulose 5-phosphate + CO2 (R05636, EC 2.2.1.7). Catalysed by 1-deoxy-D-xylulose-5-phosphate synthase: dxs (H8F01_13930).
(2) 1-Deoxy-D-xylulose 5-phosphate <=> 2-C-Methyl-D-erythritol 4-phosphate. 2-C-Methyl-D-erythritol 4-phosphate + NADP+ <=> 1-Deoxy-D-xylulose 5-phosphate + NADPH + H+ (R05688, EC 1.1.1.267). Catalysed by 1-deoxy-D-xylulose-5-phosphate reductoisomerase: H8F01_04565, H8F01_19275.
(3) 2-C-Methyl-D-erythritol 4-phosphate <=> 4-(Cytidine 5'-diphospho)-2-C-methyl-D-erythritol. 2-C-Methyl-D-erythritol 4-phosphate + CTP <=> 4-(Cytidine 5'-diphospho)-2-C-methyl-D-erythritol + Diphosphate (R05633, EC 2.7.7.60). Catalysed by 2-C-methyl-D-erythritol 4-phosphate cytidylyltransferase: H8F01_01010.
(4) 4-(Cytidine 5'-diphospho)-2-C-methyl-D-erythritol <=> 2-Phospho-4-(cytidine 5'-diphospho)-2-C-methyl-D-erythritol. 4-(Cytidine 5'-diphospho)-2-C-methyl-D-erythritol + ATP <=> 2-Phospho-4-(cytidine 5'-diphospho)-2-C-methyl-D-erythritol + ADP (R05634, EC 2.7.1.148). Catalysed by 4-diphosphocytidyl-2-C-methyl-D-erythritol kinase: ispE (H8F01_05010).
(5) 2-Phospho-4-(cytidine 5'-diphospho)-2-C-methyl-D-erythritol <=> 2-C-Methyl-D-erythritol 2,4-cyclodiphosphate. 2-Phospho-4-(cytidine 5'-diphospho)-2-C-methyl-D-erythritol <=> 2-C-Methyl-D-erythritol 2,4-cyclodiphosphate + CMP (R05637, EC 4.6.1.12). Catalysed by 2-C-methyl-D-erythritol 2,4-cyclodiphosphate synthase: ispF (H8F01_01005).

The pathway described above: Metabolic pathways - Dyella telluris
KEGG pathway dtl01100
